Valine, leucine and isoleucine biosynthesis in Parabacteroides distasonis ATCC 8503
Subsystem of Parabacteroides distasonis ATCC 8503 (medlocklab/iterative_pfba), a genome-scale metabolic model of Parabacteroides distasonis ATCC 8503. It holds 7 reactions and 6 genes.
The model file names no subsystems; reactions are grouped by the subsystem or pathway that their identifiers have in BiGG, VMH, KEGG or MetaCyc, so a group may be only a fragment of its pathway.

- H2O + Acetyl-CoA + 3-Methyl-2-oxobutanoate → CoA + H+ + 2-Isopropylmalate in the cytosol. acetyl-CoA:3-methyl-2-oxobutanoate C-acetyltransferase (thioester-hydrolysing, carboxymethyl-forming) (EC 2.3.3.13, 4.1.3.12), encoded by 435591_._13_._peg_._2048.
- 2-Isopropylmalate ⇌ H2O + 2-Isopropylmaleate in the cytosol. 2-Isopropylmalate hydro-lyase (EC 4.2.1.33), encoded by 435591_._13_._peg_._2046 or 435591_._13_._peg_._2047 or (435591_._13_._peg_._2046 and 435591_._13_._peg_._2047).
- 3-Isopropylmalate ⇌ H2O + 2-Isopropylmaleate in the cytosol. 3-Isopropylmalate hydro-lyase (EC 4.2.1.33), encoded by 435591_._13_._peg_._2046 or 435591_._13_._peg_._2047 or (435591_._13_._peg_._2046 and 435591_._13_._peg_._2047).
- NAD + 3-Isopropylmalate ⇌ NADH + H+ + 2-isopropyl-3-oxosuccinate in the cytosol. 3-Isopropylmalate:NAD+ oxidoreductase (EC 1.1.1.85), encoded by 435591_._13_._peg_._2042 or 435591_._13_._peg_._2042.
- H+ + 2-isopropyl-3-oxosuccinate → CO2 + 4MOP in the cytosol. 2-Oxo-4-methyl-3-carboxypentanoate decarboxylation, encoded by 435591_._13_._peg_._2042.
- 2,3-Dihydroxy-3-methylvalerate → H2O + 3MOP in the cytosol. (R)-2,3-Dihydroxy-3-methylpentanoate hydro-lyase (EC 4.2.1.9), encoded by 435591_._13_._peg_._165 or 435591_._13_._peg_._2057.
- NADH + CO2 + 2-Oxobutyrate ⇌ NAD + D-erythro-3-Methylmalate in the cytosol. (2R,3S)-3-methylmalate:NAD+ oxidoreductase (EC 1.1.1.85), encoded by 435591_._13_._peg_._2042.